Pathway: Biosynthesis of secondary metabolites - Pseudotamlana carrageenivorans (part 1 of 2)
KEGG pathway taj01110
Organism: Pseudotamlana carrageenivorans (Prokaryotes > Bacteria > Bacteroidota > Pseudotamlana)
Genes are placed on KEGG's reference pathway by orthology. The organism may not use every step.
Class: Pathway map

Valine/isoleucine biosynthesis, pyruvate => valine / 2-oxobutanoate => isoleucine (module M00019, complete in this genome)
1. Pyruvate <=> (S)-2-Acetolactate. (S)-2-Acetolactate + CO2 <=> 2 Pyruvate (R00226, EC 2.2.1.6). Catalysed by acetolactate synthase I/II/III large subunit: ilvB (C1A40_09515); acetolactate synthase I/III small subunit: ilvN (C1A40_09520).
2. (S)-2-Acetolactate <=> 3-Hydroxy-3-methyl-2-oxobutanoic acid (R05071, EC 1.1.1.86). Catalysed by ketol-acid reductoisomerase: C1A40_09525.
3. 3-Hydroxy-3-methyl-2-oxobutanoic acid <=> (R)-2,3-Dihydroxy-3-methylbutanoate. (R)-2,3-Dihydroxy-3-methylbutanoate + NADP+ <=> 3-Hydroxy-3-methyl-2-oxobutanoic acid + NADPH + H+ (R04440, EC 1.1.1.86). Catalysed by ketol-acid reductoisomerase: C1A40_09525.
* Alternative to steps 2-3: (S)-2-Acetolactate => (R)-2,3-Dihydroxy-3-methylbutanoate. (R)-2,3-Dihydroxy-3-methylbutanoate + NADP+ <=> (S)-2-Acetolactate + NADPH + H+ (R04439, EC 1.1.1.86). Catalysed by ketol-acid reductoisomerase: C1A40_09525.
4. (R)-2,3-Dihydroxy-3-methylbutanoate <=> 3-Methyl-2-oxobutanoic acid. (R)-2,3-Dihydroxy-3-methylbutanoate <=> 3-Methyl-2-oxobutanoic acid + H2O (R04441, EC 4.2.1.9). Catalysed by dihydroxy-acid dehydratase: ilvD (C1A40_09510).
5. 3-Methyl-2-oxobutanoic acid <=> L-Valine. L-Valine + 2-Oxoglutarate <=> 3-Methyl-2-oxobutanoic acid + L-Glutamate (R01214, EC 2.6.1.42). Catalysed by branched-chain amino acid aminotransferase: C1A40_13270, C1A40_16355.
6. New starting compound: 2-Oxobutanoate <=> (S)-2-Aceto-2-hydroxybutanoate. Pyruvate + 2-Oxobutanoate <=> (S)-2-Aceto-2-hydroxybutanoate + CO2 (R08648, EC 2.2.1.6). Catalysed by acetolactate synthase I/II/III large subunit: ilvB; acetolactate synthase I/III small subunit: ilvN.
7. (S)-2-Aceto-2-hydroxybutanoate <=> (R)-3-Hydroxy-3-methyl-2-oxopentanoate (R05069, EC 1.1.1.86). Catalysed by ketol-acid reductoisomerase: C1A40_09525.
8. (R)-3-Hydroxy-3-methyl-2-oxopentanoate <=> (R)-2,3-Dihydroxy-3-methylpentanoate. (R)-2,3-Dihydroxy-3-methylpentanoate + NADP+ <=> (R)-3-Hydroxy-3-methyl-2-oxopentanoate + NADPH + H+ (R05068, EC 1.1.1.86). Catalysed by ketol-acid reductoisomerase: C1A40_09525.
9. (R)-2,3-Dihydroxy-3-methylpentanoate <=> (S)-3-Methyl-2-oxopentanoic acid. (R)-2,3-Dihydroxy-3-methylpentanoate <=> (S)-3-Methyl-2-oxopentanoic acid + H2O (R05070, EC 4.2.1.9). Catalysed by dihydroxy-acid dehydratase: ilvD.
10. (S)-3-Methyl-2-oxopentanoic acid <=> L-Isoleucine. L-Isoleucine + 2-Oxoglutarate <=> (S)-3-Methyl-2-oxopentanoic acid + L-Glutamate (R02199, EC 2.6.1.42). Catalysed by branched-chain amino acid aminotransferase: C1A40_13270, C1A40_16355.

Histidine biosynthesis, PRPP => histidine (module M00026, complete in this genome)
1. 5-Phospho-alpha-D-ribose 1-diphosphate <=> 1-(5-Phospho-D-ribosyl)-ATP. 1-(5-Phospho-D-ribosyl)-ATP + Diphosphate <=> ATP + 5-Phospho-alpha-D-ribose 1-diphosphate (R01071, EC 2.4.2.17). Catalysed by ATP phosphoribosyltransferase: C1A40_15630.
2. 1-(5-Phospho-D-ribosyl)-ATP <=> Phosphoribosyl-AMP. 1-(5-Phospho-D-ribosyl)-ATP + H2O <=> Phosphoribosyl-AMP + Diphosphate (R04035, EC 3.6.1.31). Catalysed by phosphoribosyl-AMP cyclohydrolase / phosphoribosyl-ATP pyrophosphohydrolase: C1A40_15585.
3. Phosphoribosyl-AMP <=> 5-(5-Phospho-D-ribosylaminoformimino)-1-(5-phosphoribosyl)-imidazole-4-carboxamide. Phosphoribosyl-AMP + H2O <=> 5-(5-Phospho-D-ribosylaminoformimino)-1-(5-phosphoribosyl)-imidazole-4-carboxamide (R04037, EC 3.5.4.19). Catalysed by phosphoribosyl-AMP cyclohydrolase / phosphoribosyl-ATP pyrophosphohydrolase: C1A40_15585.
4. 5-(5-Phospho-D-ribosylaminoformimino)-1-(5-phosphoribosyl)-imidazole-4-carboxamide <=> N-(5'-Phospho-D-1'-ribulosylformimino)-5-amino-1-(5''-phospho-D-ribosyl)-4-imidazolecarboxamide (R04640, EC 5.3.1.16). Catalysed by phosphoribosylformimino-5-aminoimidazole carboxamide ribotide isomerase: hisA (C1A40_15595).
5. N-(5'-Phospho-D-1'-ribulosylformimino)-5-amino-1-(5''-phospho-D-ribosyl)-4-imidazolecarboxamide <=> D-erythro-1-(Imidazol-4-yl)glycerol 3-phosphate. N-(5'-Phospho-D-1'-ribulosylformimino)-5-amino-1-(5''-phospho-D-ribosyl)-4-imidazolecarboxamide + L-Glutamine <=> D-erythro-1-(Imidazol-4-yl)glycerol 3-phosphate + 1-(5'-Phosphoribosyl)-5-amino-4-imidazolecarboxamide + L-Glutamate (R04558, EC 4.3.2.10). Catalysed by imidazole glycerol-phosphate synthase subunit HisF: C1A40_15590; imidazole glycerol-phosphate synthase subunit HisH: hisH (C1A40_15605).
6. D-erythro-1-(Imidazol-4-yl)glycerol 3-phosphate <=> 3-(Imidazol-4-yl)-2-oxopropyl phosphate. D-erythro-1-(Imidazol-4-yl)glycerol 3-phosphate <=> 3-(Imidazol-4-yl)-2-oxopropyl phosphate + H2O (R03457, EC 4.2.1.19). Catalysed by imidazoleglycerol-phosphate dehydratase / histidinol-phosphatase: C1A40_15610.
7. 3-(Imidazol-4-yl)-2-oxopropyl phosphate <=> L-Histidinol phosphate. L-Histidinol phosphate + 2-Oxoglutarate <=> 3-(Imidazol-4-yl)-2-oxopropyl phosphate + L-Glutamate (R03243, EC 2.6.1.9). Catalysed by histidinol-phosphate aminotransferase: hisC (C1A40_15620).
8. L-Histidinol phosphate <=> L-Histidinol. L-Histidinol phosphate + H2O <=> L-Histidinol + Orthophosphate (R03013, EC 3.1.3.15). Catalysed by imidazoleglycerol-phosphate dehydratase / histidinol-phosphatase: C1A40_15610.
9. L-Histidinol <=> L-Histidinal. L-Histidinol + NAD+ <=> L-Histidinal + NADH + H+ (R03012, EC 1.1.1.23). Catalysed by histidinol dehydrogenase: hisD (C1A40_15625).
10. L-Histidinal <=> L-Histidine. L-Histidinal + H2O + NAD+ <=> L-Histidine + NADH + H+ (R01163, EC 1.1.1.23). Catalysed by histidinol dehydrogenase: hisD.

Heme biosynthesis, plants and bacteria, glutamate => heme (module M00121, complete in this genome)
1. L-Glutamate <=> L-Glutamyl-tRNA(Glu). tRNA(Glu) + L-Glutamate + ATP <=> L-Glutamyl-tRNA(Glu) + Diphosphate + AMP (R05578, EC 6.1.1.17). Catalysed by glutamyl-tRNA synthetase: C1A40_06510.
2. L-Glutamyl-tRNA(Glu) <=> (S)-4-Amino-5-oxopentanoate. L-Glutamyl-tRNA(Glu) + NADPH + H+ <=> (S)-4-Amino-5-oxopentanoate + tRNA(Glu) + NADP+ (R04109, EC 1.2.1.70). Catalysed by glutamyl-tRNA reductase: hemA (C1A40_07030).
3. (S)-4-Amino-5-oxopentanoate <=> 5-Aminolevulinate. 5-Aminolevulinate <=> (S)-4-Amino-5-oxopentanoate (R02272, EC 5.4.3.8). Catalysed by glutamate-1-semialdehyde 2,1-aminomutase: hemL (C1A40_01905).
4. 5-Aminolevulinate <=> Porphobilinogen. 2 5-Aminolevulinate <=> Porphobilinogen + 2 H2O (R00036, EC 4.2.1.24). Catalysed by porphobilinogen synthase: C1A40_07065.
5. Porphobilinogen <=> Hydroxymethylbilane. 4 Porphobilinogen + H2O <=> Hydroxymethylbilane + 4 Ammonia (R00084, EC 2.5.1.61). Catalysed by hydroxymethylbilane synthase: C1A40_07035.
6. Hydroxymethylbilane <=> Uroporphyrinogen III. Hydroxymethylbilane <=> Uroporphyrinogen III + H2O (R03165, EC 4.2.1.75). Catalysed by uroporphyrinogen-III synthase: C1A40_09280.
7. Uroporphyrinogen III <=> Coproporphyrinogen III. Uroporphyrinogen III <=> Coproporphyrinogen III + 4 CO2 (R03197, EC 4.1.1.37). Catalysed by uroporphyrinogen decarboxylase: hemE (C1A40_07040).
8. Coproporphyrinogen III <=> Protoporphyrinogen IX. Coproporphyrinogen III + Oxygen <=> Protoporphyrinogen IX + 2 CO2 + 2 H2O (R03220, EC 1.3.3.3). Catalysed by coproporphyrinogen III oxidase: C1A40_07055. Alternatively: Coproporphyrinogen III + 2 S-Adenosyl-L-methionine <=> Protoporphyrinogen IX + 2 CO2 + 2 L-Methionine + 2 5'-Deoxyadenosine (R06895, EC 1.3.98.3). Catalysed by oxygen-independent coproporphyrinogen III oxidase: hemN (C1A40_11635).
9. Protoporphyrinogen IX => Protoporphyrin. Protoporphyrinogen IX + 3 Acceptor <=> Protoporphyrin + 3 Reduced acceptor (R12605, EC 1.3.99.-). Catalysed by protoporphyrinogen IX oxidase: C1A40_07245.
10. Protoporphyrin <=> Heme. Protoporphyrin + Fe2+ <=> Heme + 2 H+ (R00310, EC 4.98.1.1). Catalysed by protoporphyrin/coproporphyrin ferrochelatase: C1A40_07235.

Lysine biosynthesis, DAP aminotransferase pathway, aspartate => lysine (module M00527, complete in this genome)
1. L-Aspartate <=> 4-Phospho-L-aspartate. ATP + L-Aspartate <=> ADP + 4-Phospho-L-aspartate (R00480, EC 2.7.2.4). Catalysed by aspartate kinase: C1A40_04575, C1A40_08920; bifunctional aspartokinase / homoserine dehydrogenase 1: C1A40_09645, C1A40_15200.
2. 4-Phospho-L-aspartate <=> L-Aspartate 4-semialdehyde. L-Aspartate 4-semialdehyde + Orthophosphate + NADP+ <=> 4-Phospho-L-aspartate + NADPH + H+ (R02291, EC 1.2.1.11). Catalysed by aspartate-semialdehyde dehydrogenase: C1A40_07270.
3. L-Aspartate 4-semialdehyde <=> (2S,4S)-4-Hydroxy-2,3,4,5-tetrahydrodipicolinate. L-Aspartate 4-semialdehyde + Pyruvate <=> (2S,4S)-4-Hydroxy-2,3,4,5-tetrahydrodipicolinate + H2O (R10147, EC 4.3.3.7). Catalysed by 4-hydroxy-tetrahydrodipicolinate synthase: C1A40_17985.
4. (2S,4S)-4-Hydroxy-2,3,4,5-tetrahydrodipicolinate <=> 2,3,4,5-Tetrahydrodipicolinate. 2,3,4,5-Tetrahydrodipicolinate + NAD+ + H2O <=> (2S,4S)-4-Hydroxy-2,3,4,5-tetrahydrodipicolinate + NADH + H+ (R04198, EC 1.17.1.8). Catalysed by 4-hydroxy-tetrahydrodipicolinate reductase: dapB (C1A40_03335). Alternatively: 2,3,4,5-Tetrahydrodipicolinate + NADP+ + H2O <=> (2S,4S)-4-Hydroxy-2,3,4,5-tetrahydrodipicolinate + NADPH + H+ (R04199, EC 1.17.1.8). Catalysed by 4-hydroxy-tetrahydrodipicolinate reductase: dapB.
5. 2,3,4,5-Tetrahydrodipicolinate <=> LL-2,6-Diaminoheptanedioate. LL-2,6-Diaminoheptanedioate + 2-Oxoglutarate <=> 2,3,4,5-Tetrahydrodipicolinate + L-Glutamate + H2O (R07613, EC 2.6.1.83). Catalysed by LL-diaminopimelate aminotransferase: C1A40_09775.
6. LL-2,6-Diaminoheptanedioate <=> meso-2,6-Diaminoheptanedioate (R02735, EC 5.1.1.7). Catalysed by diaminopimelate epimerase: C1A40_00035.
7. meso-2,6-Diaminoheptanedioate <=> L-Lysine. meso-2,6-Diaminoheptanedioate <=> L-Lysine + CO2 (R00451, EC 4.1.1.20). Catalysed by diaminopimelate decarboxylase: lysA (C1A40_17355).

Tryptophan biosynthesis, chorismate => tryptophan (module M00023, complete in this genome)
1. Chorismate <=> Anthranilate. Chorismate + Ammonia <=> Anthranilate + Pyruvate + H2O (R00985, EC 4.1.3.27). Catalysed by anthranilate synthase component I: C1A40_11470; anthranilate synthase component II: C1A40_11465. Alternatively: Chorismate + L-Glutamine <=> Anthranilate + Pyruvate + L-Glutamate (R00986, EC 4.1.3.27). Catalysed by anthranilate synthase component I: C1A40_11470; anthranilate synthase component II: C1A40_11465.
2. Anthranilate <=> N-(5-Phospho-D-ribosyl)anthranilate. N-(5-Phospho-D-ribosyl)anthranilate + Diphosphate <=> Anthranilate + 5-Phospho-alpha-D-ribose 1-diphosphate (R01073, EC 2.4.2.18). Catalysed by anthranilate phosphoribosyltransferase: trpD (C1A40_11460).
3. N-(5-Phospho-D-ribosyl)anthranilate <=> 1-(2-Carboxyphenylamino)-1-deoxy-D-ribulose 5-phosphate (R03509, EC 5.3.1.24). Catalysed by phosphoribosylanthranilate isomerase: C1A40_11450.
4. 1-(2-Carboxyphenylamino)-1-deoxy-D-ribulose 5-phosphate <=> Indoleglycerol phosphate. 1-(2-Carboxyphenylamino)-1-deoxy-D-ribulose 5-phosphate <=> Indoleglycerol phosphate + CO2 + H2O (R03508, EC 4.1.1.48). Catalysed by indole-3-glycerol phosphate synthase: C1A40_11455.
5. Indoleglycerol phosphate <=> L-Tryptophan. L-Serine + Indoleglycerol phosphate <=> L-Tryptophan + D-Glyceraldehyde 3-phosphate + H2O (R02722, EC 4.2.1.20). Catalysed by tryptophan synthase alpha chain: C1A40_11440; tryptophan synthase beta chain: trpB (C1A40_11445).

Threonine biosynthesis, aspartate => homoserine => threonine (module M00018, complete in this genome)
1. L-Aspartate <=> 4-Phospho-L-aspartate. Reaction R00480 (C1A40_04575, C1A40_08920, C1A40_09645, C1A40_15200), as in step 1 of module M00527.
2. 4-Phospho-L-aspartate <=> L-Aspartate 4-semialdehyde. Reaction R02291 (C1A40_07270), as in step 2 of module M00527.
3. L-Aspartate 4-semialdehyde <=> L-Homoserine. L-Homoserine + NAD+ <=> L-Aspartate 4-semialdehyde + NADH + H+ (R01773, EC 1.1.1.3). Catalysed by bifunctional aspartokinase / homoserine dehydrogenase 1: C1A40_09645, C1A40_15200. Alternatively: L-Homoserine + NADP+ <=> L-Aspartate 4-semialdehyde + NADPH + H+ (R01775, EC 1.1.1.3). Catalysed by bifunctional aspartokinase / homoserine dehydrogenase 1: C1A40_09645, C1A40_15200.
4. L-Homoserine <=> O-Phospho-L-homoserine. ATP + L-Homoserine <=> ADP + O-Phospho-L-homoserine (R01771, EC 2.7.1.39). Catalysed by homoserine kinase: C1A40_15195.
5. O-Phospho-L-homoserine <=> L-Threonine. O-Phospho-L-homoserine + H2O <=> L-Threonine + Orthophosphate (R01466, EC 4.2.3.1). Catalysed by threonine synthase: C1A40_15190.

Lycopene biosynthesis, geranylgeranyl-PP => lycopene (module M00097, complete in this genome)
1. Geranylgeranyl diphosphate <=> Prephytoene diphosphate. 2 Geranylgeranyl diphosphate <=> Diphosphate + Prephytoene diphosphate (R02065, EC 2.5.1.32). Catalysed by 15-cis-phytoene synthase: C1A40_13530.
2. Prephytoene diphosphate <=> 15-cis-Phytoene. Prephytoene diphosphate <=> Diphosphate + 15-cis-Phytoene (R04218, EC 2.5.1.32). Catalysed by 15-cis-phytoene synthase: C1A40_13530.
3. 15-cis-Phytoene <=> 15,9'-dicis-Phytofluene. Reaction R09653. No gene is listed for this step.
4. 15,9'-dicis-Phytofluene <=> 9,15,9'-tricis-zeta-Carotene. Reaction R09654. No gene is listed for this step.
5. 9,15,9'-tricis-zeta-Carotene <=> 9,9'-dicis-zeta-Carotene. Reaction R09655. No gene is listed for this step.
6. 9,9'-dicis-zeta-Carotene <=> 7,9,9'-tricis-Neurosporene. Reaction R09656. No gene is listed for this step.
7. 7,9,9'-tricis-Neurosporene <=> 7,9,7',9'-tetracis-Lycopene. Reaction R09658. No gene is listed for this step.
8. 7,9,7',9'-tetracis-Lycopene <=> Lycopene. Reaction R07512. No gene is listed for this step.
9. From the product of step 2: 15-cis-Phytoene <=> all-trans-Phytofluene. 15-cis-Phytoene + Acceptor <=> all-trans-Phytofluene + Reduced acceptor (R09692, EC 1.3.99.28, 1.3.99.29, 1.3.99.31). Catalysed by phytoene desaturase: C1A40_13525.
10. all-trans-Phytofluene <=> all-trans-zeta-Carotene. all-trans-Phytofluene + Acceptor <=> all-trans-zeta-Carotene + Reduced acceptor (R04787, EC 1.3.99.28, 1.3.99.29, 1.3.99.31). Catalysed by phytoene desaturase: C1A40_13525.
11. all-trans-zeta-Carotene <=> all-trans-Neurosporene. all-trans-zeta-Carotene + Reduced acceptor + Oxygen <=> all-trans-Neurosporene + 2 H2O + Acceptor (R04798, EC 1.3.99.26, 1.3.99.28, 1.3.99.31). Catalysed by phytoene desaturase: C1A40_13525.
12. all-trans-Neurosporene <=> Lycopene. all-trans-Neurosporene + Reduced acceptor + Oxygen <=> Lycopene + Acceptor + 2 H2O (R04800, EC 1.3.99.26, 1.3.99.31). Catalysed by phytoene desaturase: C1A40_13525.

Leucine biosynthesis, 2-oxoisovalerate => 2-oxoisocaproate (module M00432, complete in this genome)
1. 3-Methyl-2-oxobutanoic acid + Acetyl-CoA <=> alpha-Isopropylmalate. alpha-Isopropylmalate + CoA <=> Acetyl-CoA + 3-Methyl-2-oxobutanoic acid + H2O (R01213, EC 2.3.3.13). Catalysed by 2-isopropylmalate synthase: C1A40_09625.
2. alpha-Isopropylmalate <=> (2R,3S)-3-Isopropylmalate. alpha-Isopropylmalate <=> 2-Isopropylmaleate + H2O (R03968, EC 4.2.1.33). Catalysed by 3-isopropylmalate/(R)-2-methylmalate dehydratase large subunit: leuC (C1A40_15550); 3-isopropylmalate/(R)-2-methylmalate dehydratase small subunit: leuD (C1A40_15545). Then: (2R,3S)-3-Isopropylmalate <=> 2-Isopropylmaleate + H2O (R04001, EC 4.2.1.33). Catalysed by 3-isopropylmalate/(R)-2-methylmalate dehydratase large subunit: leuC; 3-isopropylmalate/(R)-2-methylmalate dehydratase small subunit: leuD.
3. (2R,3S)-3-Isopropylmalate => 4-Methyl-2-oxopentanoate. (2R,3S)-3-Isopropylmalate + NAD+ <=> (2S)-2-Isopropyl-3-oxosuccinate + NADH + H+ (R04426, EC 1.1.1.85). Catalysed by 3-isopropylmalate dehydrogenase: leuB (C1A40_09620), leuB (C1A40_15535). Then: 4-Methyl-2-oxopentanoate + CO2 <=> (2S)-2-Isopropyl-3-oxosuccinate (R01652). Non-enzymatic.

dTDP-L-Rha biosynthesis, Glc-1P => dTDP-L-Rha (module M00793, complete in this genome)
1. D-Glucose 1-phosphate <=> dTDP-glucose. dTTP + D-Glucose 1-phosphate <=> Diphosphate + dTDP-glucose (R02328, EC 2.7.7.24). Catalysed by glucose-1-phosphate thymidylyltransferase: C1A40_06155, rfbA (C1A40_06845).
2. dTDP-glucose <=> dTDP-4-oxo-6-deoxy-D-glucose. dTDP-glucose <=> dTDP-4-oxo-6-deoxy-D-glucose + H2O (R06513, EC 4.2.1.46). Catalysed by dTDP-glucose 4,6-dehydratase: rfbB (C1A40_06840).
3. dTDP-4-oxo-6-deoxy-D-glucose <=> dTDP-4-dehydro-beta-L-rhamnose (R06514, EC 5.1.3.13). Catalysed by dTDP-4-dehydrorhamnose 3,5-epimerase: rfbC (C1A40_06850).
4. dTDP-4-dehydro-beta-L-rhamnose <=> dTDP-L-rhamnose. dTDP-L-rhamnose + NADP+ <=> dTDP-4-dehydro-beta-L-rhamnose + NADPH + H+ (R02777, EC 1.1.1.133). Catalysed by dTDP-4-dehydrorhamnose reductase: rfbD (C1A40_06855).

C10-C20 isoprenoid biosynthesis, bacteria (module M00364, complete in this genome)
1. Dimethylallyl diphosphate + Isopentenyl diphosphate <=> Geranyl diphosphate. Dimethylallyl diphosphate + Isopentenyl diphosphate <=> Diphosphate + Geranyl diphosphate (R01658, EC 2.5.1.1). Catalysed by geranylgeranyl diphosphate synthase, type II: C1A40_05815.
2. Geranyl diphosphate + Isopentenyl diphosphate <=> trans,trans-Farnesyl diphosphate. Geranyl diphosphate + Isopentenyl diphosphate <=> Diphosphate + trans,trans-Farnesyl diphosphate (R02003, EC 2.5.1.10). Catalysed by geranylgeranyl diphosphate synthase, type II: C1A40_05815.
3. trans,trans-Farnesyl diphosphate + Isopentenyl diphosphate <=> Geranylgeranyl diphosphate. trans,trans-Farnesyl diphosphate + Isopentenyl diphosphate <=> Diphosphate + Geranylgeranyl diphosphate (R02061, EC 2.5.1.29). Catalysed by geranylgeranyl diphosphate synthase, type II: C1A40_05815.

Cysteine biosynthesis, serine => cysteine (module M00021, complete in this genome)
1. L-Serine <=> O-Acetyl-L-serine. L-Serine + Acetyl-CoA <=> O-Acetyl-L-serine + CoA (R00586, EC 2.3.1.30). Catalysed by serine O-acetyltransferase: C1A40_09710.
2. O-Acetyl-L-serine + Hydrogen sulfide <=> L-Cysteine. O-Acetyl-L-serine + Hydrogen sulfide <=> L-Cysteine + Acetate (R00897, EC 2.5.1.47). Catalysed by cysteine synthase: cysK (C1A40_00660).

Riboflavin biosynthesis, plants and bacteria, GTP => riboflavin/FMN/FAD (module M00125, partly present)
1. GTP <=> 2,5-Diamino-6-(5-phospho-D-ribosylamino)pyrimidin-4(3H)-one. GTP + 4 H2O <=> Formate + 2,5-Diamino-6-(5-phospho-D-ribosylamino)pyrimidin-4(3H)-one + 2 Orthophosphate (R00425, EC 3.5.4.25). Catalysed by 3,4-dihydroxy 2-butanone 4-phosphate synthase / GTP cyclohydrolase II: ribB (C1A40_17155).
2. 2,5-Diamino-6-(5-phospho-D-ribosylamino)pyrimidin-4(3H)-one <=> 5-Amino-6-(5'-phosphoribosylamino)uracil. 2,5-Diamino-6-(5-phospho-D-ribosylamino)pyrimidin-4(3H)-one + H2O <=> 5-Amino-6-(5'-phosphoribosylamino)uracil + Ammonia (R03459, EC 3.5.4.26). Catalysed by diaminohydroxyphosphoribosylaminopyrimidine deaminase / 5-amino-6-(5-phosphoribosylamino)uracil reductase: ribD (C1A40_18030).
3. 5-Amino-6-(5'-phosphoribosylamino)uracil <=> 5-Amino-6-(5'-phospho-D-ribitylamino)uracil. 5-Amino-6-(5'-phospho-D-ribitylamino)uracil + NADP+ <=> 5-Amino-6-(5'-phosphoribosylamino)uracil + NADPH + H+ (R03458, EC 1.1.1.193). Catalysed by diaminohydroxyphosphoribosylaminopyrimidine deaminase / 5-amino-6-(5-phosphoribosylamino)uracil reductase: ribD.
4. 5-Amino-6-(5'-phospho-D-ribitylamino)uracil <=> 5-Amino-6-(1-D-ribitylamino)uracil. Reaction R07280. No gene is listed for this step.
5. New starting compound: D-Ribulose 5-phosphate <=> L-3,4-Dihydroxybutan-2-one 4-phosphate. D-Ribulose 5-phosphate <=> L-3,4-Dihydroxybutan-2-one 4-phosphate + Formate (R07281, EC 4.1.99.12). Catalysed by 3,4-dihydroxy 2-butanone 4-phosphate synthase / GTP cyclohydrolase II: ribB.
6. 5-Amino-6-(1-D-ribitylamino)uracil + L-3,4-Dihydroxybutan-2-one 4-phosphate <=> 6,7-Dimethyl-8-(D-ribityl)lumazine. 5-Amino-6-(1-D-ribitylamino)uracil + L-3,4-Dihydroxybutan-2-one 4-phosphate <=> 6,7-Dimethyl-8-(D-ribityl)lumazine + 2 H2O + Orthophosphate (R04457, EC 2.5.1.78). Catalysed by 6,7-dimethyl-8-ribityllumazine synthase: C1A40_03385.
7. 6,7-Dimethyl-8-(D-ribityl)lumazine <=> Riboflavin. 2 6,7-Dimethyl-8-(D-ribityl)lumazine <=> Riboflavin + 5-Amino-6-(1-D-ribitylamino)uracil (R00066, EC 2.5.1.9). Catalysed by riboflavin synthase: C1A40_06345.
8. Riboflavin <=> FMN. ATP + Riboflavin <=> ADP + FMN (R00549, EC 2.7.1.26). Catalysed by riboflavin kinase / FMN adenylyltransferase: C1A40_04685.
9. FMN <=> FAD. ATP + FMN <=> Diphosphate + FAD (R00161, EC 2.7.7.2). Catalysed by riboflavin kinase / FMN adenylyltransferase: C1A40_04685.

Menaquinone biosynthesis, chorismate (+ polyprenyl-PP) => menaquinol (module M00116, partly present)
1. Chorismate <=> Isochorismate (R01717, EC 5.4.4.2). Catalysed by isochorismate synthase: C1A40_16875.
2. Isochorismate <=> 2-Succinyl-5-enolpyruvyl-6-hydroxy-3-cyclohexene-1-carboxylate. Isochorismate + 2-Oxoglutarate <=> 2-Succinyl-5-enolpyruvyl-6-hydroxy-3-cyclohexene-1-carboxylate + CO2 (R08165, EC 2.2.1.9). Catalysed by 2-succinyl-5-enolpyruvyl-6-hydroxy-3-cyclohexene-1-carboxylate synthase: C1A40_16870.
3. 2-Succinyl-5-enolpyruvyl-6-hydroxy-3-cyclohexene-1-carboxylate <=> (1R,6R)-6-Hydroxy-2-succinylcyclohexa-2,4-diene-1-carboxylate. Reaction R08166. No gene is listed for this step.
4. (1R,6R)-6-Hydroxy-2-succinylcyclohexa-2,4-diene-1-carboxylate <=> 2-Succinylbenzoate. 2-Succinylbenzoate + H2O <=> (1R,6R)-6-Hydroxy-2-succinylcyclohexa-2,4-diene-1-carboxylate (R04031, EC 4.2.1.113). Catalysed by o-succinylbenzoate synthase: C1A40_14785.
5. 2-Succinylbenzoate <=> 2-Succinylbenzoyl-CoA. ATP + 2-Succinylbenzoate + CoA <=> AMP + Diphosphate + 2-Succinylbenzoyl-CoA (R04030, EC 6.2.1.26). Catalysed by o-succinylbenzoate---CoA ligase: C1A40_14795.
6. 2-Succinylbenzoyl-CoA <=> 1,4-Dihydroxy-2-naphthoyl-CoA. 2-Succinylbenzoyl-CoA <=> 1,4-Dihydroxy-2-naphthoyl-CoA + H2O (R07263, EC 4.1.3.36). Catalysed by naphthoate synthase: C1A40_14765.
7. 1,4-Dihydroxy-2-naphthoyl-CoA <=> 1,4-Dihydroxy-2-naphthoate. 1,4-Dihydroxy-2-naphthoyl-CoA + H2O <=> 1,4-Dihydroxy-2-naphthoate + CoA (R07262, EC 3.1.2.28). Catalysed by 1,4-dihydroxy-2-naphthoyl-CoA hydrolase: C1A40_16880.
8. 1,4-Dihydroxy-2-naphthoate + all-trans-Polyprenyl diphosphate <=> Demethylmenaquinol. all-trans-Polyprenyl diphosphate + 1,4-Dihydroxy-2-naphthoate <=> Demethylmenaquinol + Diphosphate + CO2 (R10757, EC 2.5.1.74). Catalysed by 1,4-dihydroxy-2-naphthoate polyprenyltransferase: menA (C1A40_14770).
9. Demethylmenaquinol <=> Menaquinol. Demethylmenaquinol + S-Adenosyl-L-methionine <=> Menaquinol + S-Adenosyl-L-homocysteine (R09736, EC 2.1.1.163). Catalysed by demethylmenaquinone methyltransferase / 2-methoxy-6-polyprenyl-1,4-benzoquinol methylase: C1A40_11320.

Siroheme biosynthesis, glutamyl-tRNA => siroheme (module M00846, partly present)
1. L-Glutamyl-tRNA(Glu) <=> (S)-4-Amino-5-oxopentanoate. Reaction R04109 (hemA), as in step 2 of module M00121.
2. (S)-4-Amino-5-oxopentanoate <=> 5-Aminolevulinate. Reaction R02272 (hemL), as in step 3 of module M00121.
3. 5-Aminolevulinate <=> Porphobilinogen. Reaction R00036 (C1A40_07065), as in step 4 of module M00121.
4. Porphobilinogen <=> Hydroxymethylbilane. Reaction R00084 (C1A40_07035), as in step 5 of module M00121.
5. Hydroxymethylbilane <=> Uroporphyrinogen III. Reaction R03165 (C1A40_09280), as in step 6 of module M00121.
6. Uroporphyrinogen III <=> Precorrin 2. 2 S-Adenosyl-L-methionine + Uroporphyrinogen III <=> 2 S-Adenosyl-L-homocysteine + Precorrin 2 (R03194, EC 2.1.1.107). Catalysed by uroporphyrin-III C-methyltransferase: cobA (C1A40_09695).
7. Precorrin 2 <=> Sirohydrochlorin. Precorrin 2 + NAD+ <=> Sirohydrochlorin + NADH + H+ (R03947, EC 1.3.1.76). Catalysed by precorrin-2 dehydrogenase: C1A40_09700.
8. Sirohydrochlorin <=> Siroheme. Reaction R02864. No gene is listed for this step.

Shikimate pathway, phosphoenolpyruvate + erythrose-4P => chorismate (module M00022, partly present)
1. Phosphoenolpyruvate + D-Erythrose 4-phosphate <=> 2-Dehydro-3-deoxy-D-arabino-heptonate 7-phosphate. Reaction R01826. No gene is listed for this step.
2. 2-Dehydro-3-deoxy-D-arabino-heptonate 7-phosphate <=> 3-Dehydroquinate. 2-Dehydro-3-deoxy-D-arabino-heptonate 7-phosphate <=> 3-Dehydroquinate + Orthophosphate (R03083, EC 4.2.3.4). Catalysed by 3-dehydroquinate synthase: aroB (C1A40_15730).
3. 3-Dehydroquinate <=> 3-Dehydroshikimate. 3-Dehydroquinate <=> 3-Dehydroshikimate + H2O (R03084, EC 4.2.1.10). Catalysed by 3-dehydroquinate dehydratase II: aroQ (C1A40_12330).
4. 3-Dehydroshikimate <=> Shikimate. Reaction R02413. No gene is listed for this step.
5. Shikimate <=> Shikimate 3-phosphate. ATP + Shikimate <=> ADP + Shikimate 3-phosphate (R02412, EC 2.7.1.71). Catalysed by shikimate kinase: C1A40_00225.
6. Shikimate 3-phosphate <=> 5-O-(1-Carboxyvinyl)-3-phosphoshikimate. Phosphoenolpyruvate + Shikimate 3-phosphate <=> Orthophosphate + 5-O-(1-Carboxyvinyl)-3-phosphoshikimate (R03460, EC 2.5.1.19). Catalysed by 3-phosphoshikimate 1-carboxyvinyltransferase: aroA (C1A40_09845).
7. 5-O-(1-Carboxyvinyl)-3-phosphoshikimate <=> Chorismate. 5-O-(1-Carboxyvinyl)-3-phosphoshikimate <=> Chorismate + Orthophosphate (R01714, EC 4.2.3.5). Catalysed by chorismate synthase: C1A40_14645.

Glyoxylate cycle (module M00012, partly present)
1. Acetyl-CoA + Oxaloacetate <=> Citrate. Citrate + CoA <=> Acetyl-CoA + H2O + Oxaloacetate (R00351, EC 2.3.3.1). Catalysed by citrate synthase: gltA (C1A40_03665).
2. Citrate <=> cis-Aconitate. Citrate <=> cis-Aconitate + H2O (R01325, EC 4.2.1.3). Catalysed by aconitate hydratase 2 / 2-methylisocitrate dehydratase: C1A40_16515; aconitate hydratase A / 2-methylisocitrate dehydratase: C1A40_16495.
3. cis-Aconitate <=> Isocitrate. Isocitrate <=> cis-Aconitate + H2O (R01900, EC 4.2.1.3). Catalysed by aconitate hydratase 2 / 2-methylisocitrate dehydratase: C1A40_16515; aconitate hydratase A / 2-methylisocitrate dehydratase: C1A40_16495.
4. Isocitrate <=> Glyoxylate. Reaction R00479. No gene is listed for this step.
5. Acetyl-CoA + Glyoxylate => (S)-Malate. Reaction R00472 or R00473 then R10612. No gene is listed for this step.
6. (S)-Malate <=> Oxaloacetate. (S)-Malate + NAD+ <=> Oxaloacetate + NADH + H+ (R00342, EC 1.1.1.37). Catalysed by malate dehydrogenase: mdh (C1A40_03470).

Pantothenate biosynthesis, valine/L-aspartate => pantothenate (module M00119, partly present)
1. L-Valine <=> 3-Methyl-2-oxobutanoic acid. Reaction R01214 (C1A40_13270, C1A40_16355), as in step 5 of module M00019.
2. 3-Methyl-2-oxobutanoic acid <=> 2-Dehydropantoate. 5,10-Methylenetetrahydrofolate + 3-Methyl-2-oxobutanoic acid + H2O <=> Tetrahydrofolate + 2-Dehydropantoate (R01226, EC 2.1.2.11). Catalysed by 3-methyl-2-oxobutanoate hydroxymethyltransferase: panB (C1A40_13345).
3. 2-Dehydropantoate <=> (R)-Pantoate. Reaction R02472. No gene is listed for this step.
4. New starting compound: L-Aspartate <=> beta-Alanine. L-Aspartate <=> beta-Alanine + CO2 (R00489, EC 4.1.1.11). Catalysed by aspartate 1-decarboxylase: C1A40_04335.
5. (R)-Pantoate + beta-Alanine <=> Pantothenate. ATP + (R)-Pantoate + beta-Alanine <=> AMP + Diphosphate + Pantothenate (R02473, EC 6.3.2.1). Catalysed by pantoate--beta-alanine ligase: C1A40_04340.

C5 isoprenoid biosynthesis, mevalonate pathway (module M00095, partly present)
1. Acetyl-CoA <=> Acetoacetyl-CoA. 2 Acetyl-CoA <=> CoA + Acetoacetyl-CoA (R00238, EC 2.3.1.16, 2.3.1.9). Catalysed by acetyl-CoA C-acetyltransferase: C1A40_12390; acetyl-CoA acyltransferase: C1A40_01365.
2. Acetoacetyl-CoA + Acetyl-CoA <=> (S)-3-Hydroxy-3-methylglutaryl-CoA. Reaction R01978. No gene is listed for this step.
3. (S)-3-Hydroxy-3-methylglutaryl-CoA <=> (R)-Mevalonate. Reaction R02082. No gene is listed for this step.
4. (R)-Mevalonate <=> (R)-5-Phosphomevalonate. ATP + (R)-Mevalonate <=> ADP + (R)-5-Phosphomevalonate (R02245, EC 2.7.1.36). Catalysed by mevalonate kinase: C1A40_08585.
5. (R)-5-Phosphomevalonate <=> (R)-5-Diphosphomevalonate. Reaction R03245. No gene is listed for this step.
6. (R)-5-Diphosphomevalonate <=> Isopentenyl diphosphate. ATP + (R)-5-Diphosphomevalonate <=> ADP + Orthophosphate + Isopentenyl diphosphate + CO2 (R01121, EC 4.1.1.33). Catalysed by diphosphomevalonate decarboxylase: C1A40_08575.
7. Isopentenyl diphosphate <=> Dimethylallyl diphosphate (R01123, EC 5.3.3.2). Catalysed by isopentenyl-diphosphate Delta-isomerase: C1A40_10745, C1A40_13755.

Ornithine-ammonia cycle (module M00978, partly present)
1. Ammonia <=> L-Glutamine. ATP + L-Glutamate + Ammonia <=> ADP + Orthophosphate + L-Glutamine (R00253, EC 6.3.1.2). Catalysed by glutamine synthetase: C1A40_16460, C1A40_16465.
2. L-Glutamine <=> Carbamoyl phosphate. 2 ATP + L-Glutamine + HCO3- + H2O <=> 2 ADP + Orthophosphate + L-Glutamate + Carbamoyl phosphate (R00575, EC 6.3.5.5). Catalysed by carbamoyl-phosphate synthase large subunit: C1A40_01245; carbamoyl-phosphate synthase small subunit: C1A40_03675.
3. Carbamoyl phosphate <=> L-Citrulline. Reaction R01398. No gene is listed for this step.
4. L-Citrulline <=> N-(L-Arginino)succinate. ATP + L-Citrulline + L-Aspartate <=> AMP + Diphosphate + N-(L-Arginino)succinate (R01954, EC 6.3.4.5). Catalysed by argininosuccinate synthase: C1A40_09555.
5. N-(L-Arginino)succinate <=> L-Arginine. N-(L-Arginino)succinate <=> Fumarate + L-Arginine (R01086, EC 4.3.2.1). Catalysed by argininosuccinate lyase: argH (C1A40_09595).
6. L-Arginine <=> CO2 + Ammonia. Reaction R13308. No gene is listed for this step.

Phenylalanine biosynthesis, chorismate => phenylpyruvate => phenylalanine (module M00024, partly present)
1. Chorismate <=> Prephenate (R01715, EC 5.4.99.5). Catalysed by chorismate mutase: C1A40_09785.
2. Prephenate <=> Phenylpyruvate. Prephenate <=> Phenylpyruvate + H2O + CO2 (R01373, EC 4.2.1.51). Catalysed by prephenate dehydratase: C1A40_09770.
3. Phenylpyruvate <=> L-Phenylalanine. L-Phenylalanine + 2-Oxoglutarate <=> Phenylpyruvate + L-Glutamate (R00694, EC 2.6.1.1, 2.6.1.9). Catalysed by aspartate aminotransferase: C1A40_10165, C1A40_11335; histidinol-phosphate aminotransferase: hisC.

Trehalose biosynthesis, D-glucose-1P => trehalose (module M00565, partly present)
1. D-Glucose 1-phosphate <=> ADP-glucose. ATP + D-Glucose 1-phosphate <=> Diphosphate + ADP-glucose (R00948, EC 2.7.7.27). Catalysed by glucose-1-phosphate adenylyltransferase: C1A40_06765.
2. ADP-glucose <=> Amylose. ADP-glucose + Amylose <=> ADP + Amylose (R02421, EC 2.4.1.21). Catalysed by starch synthase: C1A40_04345, C1A40_06770.
3. Amylose <=> Starch (R02110, EC 2.4.1.18). Catalysed by 1,4-alpha-glucan branching enzyme: C1A40_06760.
4. Starch <=> Maltodextrin. Reaction R11261. No gene is listed for this step.
5. Maltodextrin <=> 1-alpha-D-[(1->4)-alpha-D-Glucosyl](n-1)-alpha-D-glucopyranoside. Reaction R01824. No gene is listed for this step.
6. 1-alpha-D-[(1->4)-alpha-D-Glucosyl](n-1)-alpha-D-glucopyranoside <=> alpha,alpha-Trehalose. Reaction R11256. No gene is listed for this step.

Zeaxanthin biosynthesis, lycopene => beta-carotene => zeaxanthin (module M01045, partly present)
1. Lycopene <=> gamma-Carotene. Reaction R05341. No gene is listed for this step.
2. gamma-Carotene <=> beta-Carotene. Reaction R03824. No gene is listed for this step.
3. beta-Carotene <=> beta-Cryptoxanthin. beta-Carotene + 2 Reduced ferredoxin + H+ + Oxygen <=> beta-Cryptoxanthin + 2 Oxidized ferredoxin + H2O (R07558, EC 1.14.15.24). Catalysed by beta-carotene 3-hydroxylase: C1A40_13540.
4. beta-Cryptoxanthin <=> Zeaxanthin. beta-Cryptoxanthin + 2 Reduced ferredoxin + H+ + Oxygen <=> Zeaxanthin + 2 Oxidized ferredoxin + H2O (R07559, EC 1.14.15.24). Catalysed by beta-carotene 3-hydroxylase: C1A40_13540.

Further reactions
* 3-Oxo-OPC8-CoA <=> OPC6-CoA. OPC6-CoA + Acetyl-CoA <=> CoA + 3-Oxo-OPC8-CoA (R07891, EC 2.3.1.16). Catalysed by acetyl-CoA acyltransferase: C1A40_01365.
* 3-Oxo-OPC6-CoA <=> OPC4-CoA. OPC4-CoA + Acetyl-CoA <=> CoA + 3-Oxo-OPC6-CoA (R07895, EC 2.3.1.16). Catalysed by acetyl-CoA acyltransferase: C1A40_01365.
* 3-Oxo-OPC4-CoA <=> (+)-7-Isojasmonic acid CoA. (+)-7-Isojasmonic acid CoA + Acetyl-CoA <=> CoA + 3-Oxo-OPC4-CoA (R07899, EC 2.3.1.16). Catalysed by acetyl-CoA acyltransferase: C1A40_01365.
* (S)-3-Hydroxy-3-methylglutaryl-CoA <=> (R)-Mevalonate. (R)-Mevalonate + CoA + 2 NAD+ <=> (S)-3-Hydroxy-3-methylglutaryl-CoA + 2 NADH + 2 H+ (R02081, EC 1.1.1.88). Catalysed by hydroxymethylglutaryl-CoA reductase: C1A40_10870.
* 2-Phosphoglycolate <=> Glycolate. 2-Phosphoglycolate + H2O <=> Glycolate + Orthophosphate (R01334, EC 3.1.3.18). Catalysed by phosphoglycolate phosphatase: C1A40_16950.
* Glycine <=> L-Serine. 5,10-Methylenetetrahydrofolate + Glycine + H2O <=> Tetrahydrofolate + L-Serine (R00945, EC 2.1.2.1). Catalysed by glycine hydroxymethyltransferase: glyA (C1A40_00285).
* Hydroxypyruvate <=> D-Glycerate. D-Glycerate + NAD+ <=> Hydroxypyruvate + NADH + H+ (R01388, EC 1.1.1.29). Catalysed by glycerate dehydrogenase: C1A40_15880.
* Glycine <=> Ammonia. Glycine + Tetrahydrofolate + NAD+ <=> 5,10-Methylenetetrahydrofolate + Ammonia + CO2 + NADH + H+ (R01221, EC 1.4.1.27). Catalysed by glycine cleavage system P protein (glycine dehydrogenase): gcvP (C1A40_04005); dihydrolipoyl dehydrogenase: lpdA (C1A40_12335), lpdA (C1A40_16760); glycine cleavage system T protein (aminomethyltransferase): gcvT (C1A40_15170); glycine cleavage system H protein: gcvH (C1A40_04940).
* 2-Methoxy-6-all-trans-polyprenyl-1,4-benzoquinol <=> 5-Methoxy-2-methyl-3-(all-trans-polyprenyl)benzene-1,4-diol. S-Adenosyl-L-methionine + 2-Methoxy-6-all-trans-polyprenyl-1,4-benzoquinol <=> S-Adenosyl-L-homocysteine + 5-Methoxy-2-methyl-3-(all-trans-polyprenyl)benzene-1,4-diol (R09737, EC 2.1.1.201). Catalysed by demethylmenaquinone methyltransferase / 2-methoxy-6-polyprenyl-1,4-benzoquinol methylase: C1A40_11320.
